One subsystem of AGORA2 Salmonella enterica subsp enterica serovar Enteritidis str 648904 3 6, a genome-scale metabolic model of Salmonella enterica subsp enterica serovar Enteritidis str 648904 3 6, version 2.01: 36 reactions and 30 genes.

1. Cobinamide adenyltransferase, EC 2.5.1.17
   ATP + Cobinamide + H+ ⇌ Adenosyl cobinamide + triphosphate(5-)  (cytosol)
   Genes: SEEE0436_RS40360

2. Adenosyl cobinamide kinase, EC 2.7.1.156
   Adenosyl cobinamide + ATP → Adenosyl cobinamide phosphate + ADP + H+  (cytosol)
   Genes: SEEE0436_RS44240 or (WP_000951810.1 or SEEE0436_RS36745)

3. Adenosyl cobinamide phosphate guanyltransferase, EC 2.7.1.156
   Adenosyl cobinamide phosphate + GTP + H+ → Adenosine-GDP-cobinamide + Diphosphate  (cytosol)
   Genes: 984227.3.3991_35.peg

4. Adenosylcobalamin 5-phosphate synthase, EC 3.1.3.73
   Adenosine-GDP-cobinamide + N1-(alpha-D-ribosyl)-5,6-dimethylbenzimidazole → Adenosylcobalamin + GMP + H+  (cytosol)
   Genes: 984227.3.3990_37.peg

5. Adenosyl cobinamide kinase (GTP), EC 2.7.1.156
   Adenosyl cobinamide + GTP → Adenosyl cobinamide phosphate + GDP + H+  (cytosol)
   Genes: SEEE0436_RS44240 or (SEEE0436_RS36745 or WP_000951810.1)

6. NADH cobIIalamin oxidoreductase, EC 1.16.1.4
   2 Cob(I)alamin + H+ + NAD+ ⇌ 2 Cob(II)alamin + NADH  (cytosol)
   Genes: SEEE0436_RS35750

7. precorrin-3B C17-methyltransferase, EC 2.1.1.131
   S-Adenosyl-L-methionine + cobalt-precorrin 3 → S-Adenosyl-L-homocysteine + cobalt-precorrin 4  (cytosol)
   Genes: 984227.3.4645_9.peg or 984227.3.4646_9.peg or 984227.3.4647_9.peg

8. S adenosyl L methionine precorrin 1 C methyltransferase
   S-Adenosyl-L-methionine + Precorrin 1 ⇌ S-Adenosyl-L-homocysteine + dihydrosirohydrochlorin  (cytosol)
   Genes: SEEE0436_RS46835

9. S adenosyl L methionine uroporphyrinogen III C methyltransferase
   S-Adenosyl-L-methionine + Uroporphyrinogen III ⇌ S-Adenosyl-L-homocysteine + H+ + Precorrin 1  (cytosol)
   Genes: SEEE0436_RS46835

10. precorrin-2 C20-methyltransferase, EC 2.1.1.130
   S-Adenosyl-L-methionine + dihydrosirohydrochlorin → S-Adenosyl-L-homocysteine + H+ + Precorrin 3 A  (cytosol)
   Genes: 984227.3.3996.peg

11. sirohydrochlorin dehydrogenase (NAD), EC 1.3.1.76, 2.1.1.107
   dihydrosirohydrochlorin + NAD+ → H+ + NADH + sirohydrochlorin  (cytosol)
   Genes: 984227.3.4573_1_2.peg or 984227.3.4573_1_2.peg

12. sirohydrochlorin cobaltochelatase, irreversible, EC 4.99.1.3
   Co2+ + sirohydrochlorin → cobalt-precorrin 2 + H+  (cytosol)
   Genes: 984227.3.4643_3.peg

13. sirohydrochlorin ferrochelatase, EC 2.1.1.107, 1.3.1.76, 4.99.1.4
   Fe2+ + sirohydrochlorin → 3 H+ + Siroheme  (cytosol)
   Genes: SEEE0436_RS46835

14. precorrin-4 C11-methyltransferase, EC 2.1.1.133
   S-Adenosyl-L-methionine + cobalt-precorrin 4 → S-Adenosyl-L-homocysteine + cobalt-precorrin 5 + H+  (cytosol)

15. precorrin-5 C1-methyltransferase, EC 2.1.1.-
   S-Adenosyl-L-methionine + cobalt-precorrin 5 + H2O → Acetaldehyde + S-Adenosyl-L-homocysteine + cobalt-precorrin 6 + H+  (cytosol)

16. precorrin-6A reductase, EC 1.3.1.54
   cobalt-precorrin 6 + H+ + NADPH → cobalt-dihydro-precorrin 6 + NADP+  (cytosol)
   Genes: 984227.3.4644_15.peg

17. precorrin-6Y C5,15-methyltransferase (decarboxylating), EC 2.1.1.132
   2 S-Adenosyl-L-methionine + cobalt-dihydro-precorrin 6 → 2 S-Adenosyl-L-homocysteine + CO2 + cobalt-precorrin 8 + H+  (cytosol)
   Genes: 984227.3.4650_21.peg

18. precorrin-8X methylmutase, EC 5.4.1.2
   cobalt-precorrin 8 ⇌ Cobyrinate  (cytosol)
   Genes: 984227.3.4652_24.peg

19. Cob(II)yrinate a,c-diamide synthase (glutamine-hydrolysing), EC 6.3.1.-
   2 ATP + Cobyrinate + 2 L-glutamine + H2O → 2 ADP + Cob(II)yrinate a,c diamide + 2 L-glutamate + H+ + Diphosphate  (cytosol)
   Genes: 984227.3.4654_27.peg

20. cob(II)yrinic acid a,c-diamide reductase, EC 1.16.8.1
   2 Cob(II)yrinate a,c diamide + NADH → 2 Cob(I)yrinate a,c diamide + H+ + NAD+  (cytosol)

21. cob(I)yrinic acid a,c-diamide adenosyltransferase, EC 2.5.1.17
   ATP + Cob(I)yrinate a,c diamide + H+ → Adenosyl cobyrinate diamide + triphosphate(5-)  (cytosol)
   Genes: 984227.3.3164_29.peg or 984227.3.3683_31.peg

22. adenosylcobyric acid synthase (glutamine-hydrolysing), EC 6.3.5.10
   Adenosyl cobyrinate diamide + 4 ATP + 4 L-glutamine + 4 H2O → adenosyl-cobyric acid + 4 ADP + 4 L-glutamate + 4 H+ + 4 phosphate  (cytosol)
   Genes: 984227.3.3992.peg

23. adenosylcobinamide-phosphate synthase, EC 6.3.1.10
   adenosyl-cobyric acid + 1-Aminopropan-2-ol + ATP → Adenosyl cobinamide + ADP + H+ + phosphate  (cytosol)
   Genes: 984227.3.184.peg or 984227.3.3991_35.peg

24. adenosylcobinamide-phosphate synthase, EC 6.3.1.10
   adenosyl-cobyric acid + D-1-Aminopropan-2-ol O-phosphate + ATP → Adenosyl cobinamide phosphate + ADP + H+ + phosphate  (cytosol)
   Genes: 984227.3.4653_33.peg

25. Precorrin-5 C1-methyltransferase, step 2
   S-Adenosyl-L-methionine + Cobalt-precorrin-5b → S-Adenosyl-L-homocysteine + cobalt-precorrin 6  (cytosol)
   Genes: 984227.3.4651_13.peg

26. Oxygen Independent coproporphyrinogen-III oxidase, EC 1.3.99.22
   2 S-Adenosyl-L-methionine + Coproporphyrinogen III → 2 CO2 + 2 5-Deoxyadenosine + 2 L-methionine + Protoporphyrinogen IX  (cytosol)
   Genes: SEEE0436_RS31740

27. protoporphyrinogen oxidase (anaerobic), EC 1.3.3.4
   3 Fumarate + Protoporphyrinogen IX → Protoporphyrin + 3 Succinate  (cytosol)
   Genes: SEEE0436_RS28105

28. L threonine kinase, EC 2.7.1.177
   ATP + L-threonine → ADP + H+ + L-Threonine O-3-phosphate  (cytosol)

29. threonine-phosphate decarboxylase, EC 4.1.1.81
   H+ + L-Threonine O-3-phosphate → D-1-Aminopropan-2-ol O-phosphate + CO2  (cytosol)
   Genes: 984227.3.31.peg

30. precorrin-3B C17-methyltransferase, EC 2.1.1.131
   S-Adenosyl-L-methionine + Precorrin 3B → S-Adenosyl-L-homocysteine + 3 H+ + Precorrin 4  (cytosol)
   Genes: 984227.3.4645_9.peg or 984227.3.4646_9.peg or 984227.3.4647_9.peg

31. precorrin-4 C11-methyltransferase, EC 2.1.1.133
   S-Adenosyl-L-methionine + Precorrin 4 → S-Adenosyl-L-homocysteine + H+ + Precorrin 5  (cytosol)
   Genes: 984227.3.4648.peg

32. precorrin-6A reductase, EC 1.3.1.54
   H+ + NADPH + Precorrin 6A → NADP+ + Precorrin 6B  (cytosol)
   Genes: 984227.3.4644_15.peg

33. precorrin-6Y C5,15-methyltransferase (decarboxylating), EC 2.1.1.132
   2 S-Adenosyl-L-methionine + Precorrin 6B → 2 S-Adenosyl-L-homocysteine + CO2 + 2 H+ + Precorrin 8  (cytosol)
   Genes: 984227.3.4649_17.peg

34. precorrin-8X methylmutase, EC 5.4.1.2
   H+ + Precorrin 8 → Hydrogenobyrinate  (cytosol)
   Genes: 984227.3.4652_24.peg

35. Hydrogenobyrinate  <=> Hydrogenobyrinate a,c diamide, EC 6.3.5.9, 6.3.5.11
   2 ATP + 2 L-glutamine + H2O + Hydrogenobyrinate → 2 ADP + 2 L-glutamate + H+ + Hydrogenobyrinate a,c diamide + Diphosphate  (cytosol)
   Genes: 984227.3.4654_27.peg

36. alpha-ribazole 5-phosphate phosphatase, EC 3.1.3.-
   N1-(5-Phospho-alpha-D-ribosyl)-5,6-dimethylbenzimidazole + H2O → phosphate + N1-(alpha-D-ribosyl)-5,6-dimethylbenzimidazole  (cytosol)
   Genes: SEEE0436_RS25840

Subsystem: Vitamin B12 metabolism